One subsystem of 13076.0 (lanl/friendlyNets), a genome-scale metabolic model of Globicatella sanguinis: 6 reactions and 8 genes.
The model file names no subsystems; reactions are grouped by the subsystem or pathway that their identifiers have in BiGG, VMH, KEGG or MetaCyc, so a group may be only a fragment of its pathway.

1. oxaloacetate carboxy-lyase (pyruvate-forming), EC 1.1.1.38, 1.1.1.40, 4.1.1.112
   Oxaloacetate + H+ => CO2 + Pyruvate  (cytosol)
   Genes: WP_066126289.1 or WP_101813051.1

2. Pyruvate:oxygen 2-oxidoreductase (phosphorylating), EC 1.2.3.3
   O2 + Phosphate + Pyruvate + H+ => H2O2 + Acetylphosphate + CO2  (cytosol)
   Genes: WP_101814053.1

3. (R)-Lactate:NAD+ oxidoreductase, EC 1.1.1.28
   NAD + D-Lactate <=> NADH + Pyruvate + H+  (cytosol)
   Genes: WP_101813666.1

4. (R)-S-Lactoylglutathione hydrolase, EC 3.1.2.6
   (R)-S-Lactoylglutathione + H2O => GSH + H+ + D-Lactate  (cytosol)
   Genes: WP_066126344.1

5. (R)-S-Lactoylglutathione methylglyoxal-lyase (isomerizing), EC 4.4.1.5
   (R)-S-Lactoylglutathione <=> GSH + 2-Oxopropanal  (cytosol)
   Genes: WP_066126360.1 or WP_101813927.1

6. Acetyl-CoA:formate C-acetyltransferase, EC 2.3.1.54
   Acetyl-CoA + Formate => CoA + Pyruvate  (cytosol)
   Genes: WP_066125983.1

Genes: WP_101814053.1, WP_066126289.1, WP_101813051.1, WP_101813666.1, WP_066126344.1, WP_066125983.1, WP_066126360.1, WP_101813927.1

Subsystem: Pyruvate metabolism